Chlorocyclohexane and chlorobenzene degradation in Paenibacillus sanguinis 2301083 = DSM 16941
Subsystem of 1122925.3 (emmamglass/ProbioticsAndWomensHealth), a genome-scale metabolic model of Paenibacillus sanguinis 2301083 = DSM 16941. It holds 12 reactions and 7 genes.
The model file names no subsystems; reactions are grouped by the subsystem or pathway that their identifiers have in BiGG, VMH, KEGG or MetaCyc, so a group may be only a fragment of its pathway.
Gene identifiers with a prefix, such as plut:EI981_11810, appear to be sequence matches in KEGG and can belong to other species.

reaction | equation | compartment | EC | gene rule | PMID
rxn03706_c: rxn03706 | 4-Chlorocatechol + O2 → 5-Chloro-2-hydroxymuconic semialdehyde + H+ | cytosol | 1.13.11.2 | plut:EI981_11810 | -
rxn03599_c: Chloroacetic acid halidohydrolase | Chloroacetic acid + H2O ⇌ Glycolate + H+ + Cl- | cytosol | 3.8.1.2, 3.8.1.3 | tba:TERMP_01225 or pyg:AWM70_06190 | -
rxn20041_c: LINB2-RXN | 2,4,5-Trichloro-2,5-cyclohexadiene-1-ol + H2O ⇌ 2,5-Dichloro-2,5-cyclohexadiene-1,4-diol + H+ + Cl- | cytosol | 3.8.1.5 | dia:Dtpsy_1592 | -
rxn20040_c: 1,3,4,6-Tetrachloro-1,4-cyclohexadiene chlorohydrolase | 1,3,4,6-Tetrachloro-1,4-cyclohexadiene + H2O ⇌ H+ + Cl- + 2,4,5-Trichloro-2,5-cyclohexadiene-1-ol | cytosol | 3.8.1.5 | dia:Dtpsy_1592 | -
rxn07484_c: beta-hexachlorocyclohexane halidohydrolase | beta-BHC + H2O ⇌ beta-2,3,4,5,6-Pentachlorocyclohexanol + H+ + Cl- | cytosol | 3.8.1.5 | dia:Dtpsy_1592 | -
rxn07485_c: beta-2,3,4,5,6-Pentachlorocyclohexanol halidohydrolase | H2O + beta-2,3,4,5,6-Pentachlorocyclohexanol ⇌ beta-2,3,5,6-Tetrachloro-1,4-cyclohexanediol + H+ + Cl- | cytosol | 3.8.1.5 | dia:Dtpsy_1592 | -
rxn03691_c: rxn03691 | 3-Chloro-cis,cis-muconate + H+ ⇌ Protoanemonin + CO2 + Cl- | cytosol | 5.5.1.1 | far:ABE41_002780 | -
rxn03800_c: Protoanemonin lactonohydrolase | Protoanemonin + H2O ⇌ cis-Acetylacrylate + H+ | cytosol | 3.1.1.45 | saci:Sinac_7123 or agv:OJF2_09850 | -
rxn38509_c: 4-carboxymethylenebut-2-en-4-olide lactonohydrolase | trans-4-Carboxymethylenebut-2-en-4-olide + H2O ⇌ Maleylacetate + H+ | cytosol | 3.1.1.45 | saci:Sinac_7123 or agv:OJF2_09850 | -
rxn38059_c: 4-Carboxymethylenebut-2-en-4-olide lactonohydrolase | 4-Carboxymethylenebut-2-en-4-olide + H2O ⇌ H+ + Maleylacetate | cytosol | 3.1.1.45 | saci:Sinac_7123 or agv:OJF2_09850 | -
rxn04650_c: 4-carboxymethylenebut-2-en-4-olide lactonohydrolase | 2,5-Dichloro-carboxymethylenebut-2-en-4-olide + H2O → 2,5-Dichloro-4-oxohex-2-enedioate + H+ | cytosol | 3.1.1.45 | saci:Sinac_7123 or agv:OJF2_09850 | -
rxn15998_c: 2,3,5-trichlorodienelactone lactonohydrolase | 2,3,5-Trichlorodienelactone + H2O → 2,3,5-Trichloromaleylacetate + H+ | cytosol | 3.1.1.45 | saci:Sinac_7123 or agv:OJF2_09850 | -